A KEGG organism pathway
Organism: Gottfriedia acidiceleris (Prokaryotes > Bacteria > Bacilli > Gottfriedia) (part 3 of 8)
The steps and any description are KEGG's general ones. This genome's genes are matched to them by orthology.

Reaction sequence 20:
8. 7-Cyano-7-carbaguanine <=> 7-Aminomethyl-7-carbaguanine. 7-Aminomethyl-7-carbaguanine + 2 NADP+ <=> 7-Cyano-7-carbaguanine + 2 NADPH + 2 H+ (R07605, EC 1.7.1.13). Catalysed by 7-cyano-7-deazaguanine reductase: queF (MY490_21680).

Reaction sequence 21:
1. Phosphoenolpyruvate + D-Erythrose 4-phosphate <=> 2-Dehydro-3-deoxy-D-arabino-heptonate 7-phosphate. Phosphoenolpyruvate + D-Erythrose 4-phosphate + H2O <=> 2-Dehydro-3-deoxy-D-arabino-heptonate 7-phosphate + Orthophosphate (R01826, EC 2.5.1.54). Catalysed by 3-deoxy-7-phosphoheptulonate synthase / chorismate mutase: MY490_04275, MY490_05720.
2. 2-Dehydro-3-deoxy-D-arabino-heptonate 7-phosphate <=> 3-Dehydroquinate. 2-Dehydro-3-deoxy-D-arabino-heptonate 7-phosphate <=> 3-Dehydroquinate + Orthophosphate (R03083, EC 4.2.3.4). Catalysed by 3-dehydroquinate synthase: aroB (MY490_09095).
3. 3-Dehydroquinate <=> 3-Dehydroshikimate. 3-Dehydroquinate <=> 3-Dehydroshikimate + H2O (R03084, EC 4.2.1.10). Catalysed by 3-dehydroquinate dehydratase II: aroQ (MY490_07755).
4. 3-Dehydroshikimate <=> Shikimate. Shikimate + NADP+ <=> 3-Dehydroshikimate + NADPH + H+ (R02413, EC 1.1.1.25). Catalysed by shikimate dehydrogenase: aroE (MY490_05785).
5. Shikimate <=> Shikimate 3-phosphate. ATP + Shikimate <=> ADP + Shikimate 3-phosphate (R02412, EC 2.7.1.71). Catalysed by shikimate kinase: MY490_07605.
6. Shikimate 3-phosphate <=> 5-O-(1-Carboxyvinyl)-3-phosphoshikimate. Phosphoenolpyruvate + Shikimate 3-phosphate <=> Orthophosphate + 5-O-(1-Carboxyvinyl)-3-phosphoshikimate (R03460, EC 2.5.1.19). Catalysed by 3-phosphoshikimate 1-carboxyvinyltransferase: aroA (MY490_09100).
7. 5-O-(1-Carboxyvinyl)-3-phosphoshikimate <=> Chorismate. 5-O-(1-Carboxyvinyl)-3-phosphoshikimate <=> Chorismate + Orthophosphate (R01714, EC 4.2.3.5). Catalysed by chorismate synthase: aroC (MY490_09090).

Reaction sequence 22:
1. D-Fructose 6-phosphate <=> D-Glucosamine 6-phosphate. L-Glutamine + D-Fructose 6-phosphate <=> L-Glutamate + D-Glucosamine 6-phosphate (R00768, EC 2.6.1.16). Catalysed by glutamine---fructose-6-phosphate transaminase (isomerizing): glmS (MY490_01030).
2. D-Glucosamine 6-phosphate <=> alpha-D-Glucosamine 1-phosphate. alpha-D-Glucosamine 1-phosphate <=> D-Glucosamine 6-phosphate (R02060, EC 5.4.2.10). Catalysed by phosphoglucosamine mutase: glmM (MY490_01025).
3. alpha-D-Glucosamine 1-phosphate <=> N-Acetyl-alpha-D-glucosamine 1-phosphate. Acetyl-CoA + alpha-D-Glucosamine 1-phosphate <=> CoA + N-Acetyl-alpha-D-glucosamine 1-phosphate (R05332, EC 2.3.1.157). Catalysed by bifunctional UDP-N-acetylglucosamine pyrophosphorylase / glucosamine-1-phosphate N-acetyltransferase: glmU (MY490_00305).
4. N-Acetyl-alpha-D-glucosamine 1-phosphate <=> UDP-N-acetyl-alpha-D-glucosamine. UTP + N-Acetyl-alpha-D-glucosamine 1-phosphate <=> Diphosphate + UDP-N-acetyl-alpha-D-glucosamine (R00416, EC 2.7.7.23). Catalysed by bifunctional UDP-N-acetylglucosamine pyrophosphorylase / glucosamine-1-phosphate N-acetyltransferase: glmU.
5. UDP-N-acetyl-alpha-D-glucosamine <=> UDP-N-acetyl-3-(1-carboxyvinyl)-D-glucosamine. Phosphoenolpyruvate + UDP-N-acetyl-alpha-D-glucosamine <=> UDP-N-acetyl-3-(1-carboxyvinyl)-D-glucosamine + Orthophosphate (R00660, EC 2.5.1.7). Catalysed by UDP-N-acetylglucosamine 1-carboxyvinyltransferase: murA (MY490_21090), MY490_21345.
6. UDP-N-acetyl-3-(1-carboxyvinyl)-D-glucosamine <=> UDP-N-acetylmuramate. UDP-N-acetylmuramate + NAD+ <=> UDP-N-acetyl-3-(1-carboxyvinyl)-D-glucosamine + NADH + H+ (R03191, EC 1.3.1.98). Catalysed by UDP-N-acetylmuramate dehydrogenase: murB (MY490_15135). Alternatively: UDP-N-acetylmuramate + NADP+ <=> UDP-N-acetyl-3-(1-carboxyvinyl)-D-glucosamine + NADPH + H+ (R03192, EC 1.3.1.98). Catalysed by UDP-N-acetylmuramate dehydrogenase: murB.

Reaction sequence 23:
1. Chorismate <=> Anthranilate. Chorismate + Ammonia <=> Anthranilate + Pyruvate + H2O (R00985, EC 4.1.3.27). Catalysed by anthranilate synthase component I: trpE (MY490_20570); anthranilate synthase component II: MY490_20565. Alternatively: Chorismate + L-Glutamine <=> Anthranilate + Pyruvate + L-Glutamate (R00986, EC 4.1.3.27). Catalysed by anthranilate synthase component I: trpE; anthranilate synthase component II: MY490_20565.
2. Anthranilate <=> N-(5-Phospho-D-ribosyl)anthranilate. N-(5-Phospho-D-ribosyl)anthranilate + Diphosphate <=> Anthranilate + 5-Phospho-alpha-D-ribose 1-diphosphate (R01073, EC 2.4.2.18). Catalysed by anthranilate phosphoribosyltransferase: trpD (MY490_20560).
3. N-(5-Phospho-D-ribosyl)anthranilate <=> 1-(2-Carboxyphenylamino)-1-deoxy-D-ribulose 5-phosphate (R03509, EC 5.3.1.24). Catalysed by phosphoribosylanthranilate isomerase: MY490_20550.
4. 1-(2-Carboxyphenylamino)-1-deoxy-D-ribulose 5-phosphate <=> Indoleglycerol phosphate. 1-(2-Carboxyphenylamino)-1-deoxy-D-ribulose 5-phosphate <=> Indoleglycerol phosphate + CO2 + H2O (R03508, EC 4.1.1.48). Catalysed by indole-3-glycerol phosphate synthase: trpC (MY490_20555).
5. Indoleglycerol phosphate <=> L-Tryptophan. L-Serine + Indoleglycerol phosphate <=> L-Tryptophan + D-Glyceraldehyde 3-phosphate + H2O (R02722, EC 4.2.1.20). Catalysed by tryptophan synthase alpha chain: trpA (MY490_20540); tryptophan synthase beta chain: trpB (MY490_20545).

Reaction sequence 24:
1. L-Glutamate <=> N-Acetyl-L-glutamate. Acetyl-CoA + L-Glutamate <=> CoA + N-Acetyl-L-glutamate (R00259, EC 2.3.1.1). Catalysed by glutamate N-acetyltransferase / amino-acid N-acetyltransferase: argJ (MY490_12305).
2. N-Acetyl-L-glutamate <=> N-Acetyl-L-glutamate 5-phosphate. ATP + N-Acetyl-L-glutamate <=> ADP + N-Acetyl-L-glutamate 5-phosphate (R02649, EC 2.7.2.8). Catalysed by acetylglutamate kinase: argB (MY490_12300).
3. N-Acetyl-L-glutamate 5-phosphate <=> N-Acetyl-L-glutamate 5-semialdehyde. N-Acetyl-L-glutamate 5-semialdehyde + Orthophosphate + NADP+ <=> N-Acetyl-L-glutamate 5-phosphate + NADPH + H+ (R03443, EC 1.2.1.38). Catalysed by N-acetyl-gamma-glutamyl-phosphate reductase: argC (MY490_12310).
4. N-Acetyl-L-glutamate 5-semialdehyde <=> N-Acetylornithine. N-Acetylornithine + 2-Oxoglutarate <=> N-Acetyl-L-glutamate 5-semialdehyde + L-Glutamate (R02283, EC 2.6.1.11). Catalysed by acetylornithine/N-succinyldiaminopimelate aminotransferase: MY490_12295.
5. N-Acetylornithine <=> L-Ornithine. N-Acetylornithine + H2O <=> Acetate + L-Ornithine (R00669, EC 3.5.1.16). Catalysed by acetylornithine deacetylase: MY490_01860, MY490_08260. Alternatively: N-Acetylornithine + L-Glutamate <=> L-Ornithine + N-Acetyl-L-glutamate (R02282, EC 2.3.1.35). Catalysed by glutamate N-acetyltransferase / amino-acid N-acetyltransferase: argJ.

Reaction sequence 25:
1. Uracil <=> 5,6-Dihydrouracil. 5,6-Dihydrouracil + NAD+ <=> Uracil + NADH + H+ (R00977, EC 1.3.1.1). Catalysed by dihydropyrimidine dehydrogenase (NAD+) subunit PreT: MY490_16405; dihydropyrimidine dehydrogenase (NAD+) subunit PreA: preA (MY490_16400).
2. 5,6-Dihydrouracil <=> 3-Ureidopropionate. 5,6-Dihydrouracil + H2O <=> 3-Ureidopropionate (R02269, EC 3.5.2.2). Catalysed by dihydropyrimidinase: hydA (MY490_16395).
3. 3-Ureidopropionate <=> beta-Alanine. 3-Ureidopropionate + H2O <=> beta-Alanine + CO2 + Ammonia (R00905, EC 3.5.1.6). Catalysed by beta-ureidopropionase / N-carbamoyl-L-amino-acid hydrolase: MY490_02635.
4. New starting compound: Thymine <=> (R)-5,6-Dihydrothymine. (R)-5,6-Dihydrothymine + NAD+ <=> Thymine + NADH + H+ (R11026, EC 1.3.1.1). Catalysed by dihydropyrimidine dehydrogenase (NAD+) subunit PreT: MY490_16405; dihydropyrimidine dehydrogenase (NAD+) subunit PreA: preA.
5. (R)-5,6-Dihydrothymine <=> (R)-3-Ureidoisobutyrate. (R)-5,6-Dihydrothymine + H2O <=> (R)-3-Ureidoisobutyrate (R03055, EC 3.5.2.2). Catalysed by dihydropyrimidinase: hydA.
6. (R)-3-Ureidoisobutyrate <=> (R)-3-Amino-2-methylpropanoate. (R)-3-Ureidoisobutyrate + H2O <=> (R)-3-Amino-2-methylpropanoate + CO2 + Ammonia (R04666, EC 3.5.1.6). Catalysed by beta-ureidopropionase / N-carbamoyl-L-amino-acid hydrolase: MY490_02635.

Reaction sequence 26:
1. Acetyl-CoA + Oxaloacetate <=> Citrate. Reaction R00351 (MY490_05195, citZ), as in step 1 of reaction sequence 3.
2. Citrate <=> cis-Aconitate. Reaction R01325 (acnA), as in step 2 of reaction sequence 3.
3. cis-Aconitate <=> Isocitrate. Reaction R01900 (acnA), as in step 2 of reaction sequence 3.
4. Isocitrate <=> Glyoxylate. Isocitrate <=> Succinate + Glyoxylate (R00479, EC 4.1.3.1). Catalysed by isocitrate/methylisocitrate lyase: aceA (MY490_17030).
5. Acetyl-CoA + Glyoxylate <=> (S)-Malate. (S)-Malate + CoA <=> Acetyl-CoA + H2O + Glyoxylate (R00472, EC 2.3.3.9). Catalysed by malate synthase: aceB (MY490_17035).
6. (S)-Malate <=> Oxaloacetate. Reaction R00342 (mdh), as in step 10 of reaction sequence 3.

Reaction sequence 27 (genes listed for only part of it):
1. AMP <=> IMP. Reaction R00181. No gene is listed for this step.
2. IMP <=> Inosine. IMP + H2O <=> Inosine + Orthophosphate (R01126, EC 3.1.3.5). Catalysed by 5'-nucleotidase: MY490_07640; 2',3'-cyclic-nucleotide 2'-phosphodiesterase / 3'-nucleotidase / 5'-nucleotidase: MY490_16455.
3. From the substrate of step 1: AMP <=> Adenosine. AMP + H2O <=> Adenosine + Orthophosphate (R00183, EC 3.1.3.5). Catalysed by 5'-nucleotidase: MY490_07640; 2',3'-cyclic-nucleotide 2'-phosphodiesterase / 3'-nucleotidase / 5'-nucleotidase: MY490_16455.
4. Adenosine <=> Inosine. Adenosine + H2O <=> Inosine + Ammonia (R01560, EC 3.5.4.4). Catalysed by purine-nucleoside/S-methyl-5'-thioadenosine phosphorylase / adenosine deaminase: pgeF.
5. Inosine <=> Hypoxanthine. Inosine + Orthophosphate <=> Hypoxanthine + alpha-D-Ribose 1-phosphate (R01863, EC 2.4.2.1). Catalysed by purine-nucleoside phosphorylase: MY490_08675, MY490_21635; purine-nucleoside phosphorylase: deoD (MY490_11660), deoD (MY490_15720); purine-nucleoside/S-methyl-5'-thioadenosine phosphorylase / adenosine deaminase: pgeF.
6. Hypoxanthine <=> Xanthine. Hypoxanthine + NAD+ + H2O <=> Xanthine + NADH + H+ (R01768, EC 1.17.1.4). Catalysed by xanthine dehydrogenase molybdenum-binding subunit: pucD (MY490_10955); xanthine dehydrogenase FAD-binding subunit: MY490_10950; xanthine dehydrogenase iron-sulfur-binding subunit: MY490_10960.
7. Xanthine <=> Urate. Xanthine + NAD+ + H2O <=> Urate + NADH + H+ (R02103, EC 1.17.1.4). Catalysed by xanthine dehydrogenase molybdenum-binding subunit: pucD; xanthine dehydrogenase FAD-binding subunit: MY490_10950; xanthine dehydrogenase iron-sulfur-binding subunit: MY490_10960.

Reaction sequence 28:
1. IMP <=> Xanthosine 5'-phosphate. IMP + NAD+ + H2O <=> Xanthosine 5'-phosphate + NADH + H+ (R01130, EC 1.1.1.205). Catalysed by IMP dehydrogenase: guaB (MY490_00085).
2. Xanthosine 5'-phosphate <=> GMP. ATP + Xanthosine 5'-phosphate + Ammonia <=> AMP + Diphosphate + GMP (R01230, EC 6.3.5.2). Catalysed by GMP synthase (glutamine-hydrolysing): guaA (MY490_01510). Alternatively: ATP + Xanthosine 5'-phosphate + L-Glutamine + H2O <=> AMP + Diphosphate + GMP + L-Glutamate (R01231, EC 6.3.5.2). Catalysed by GMP synthase (glutamine-hydrolysing): guaA.
3. GMP <=> GDP. ATP + GMP <=> ADP + GDP (R00332, EC 2.7.4.8). Catalysed by guanylate kinase: gmk (MY490_14815).
4. GDP <=> GTP. ATP + GDP <=> ADP + GTP (R00330, EC 2.7.4.6). Catalysed by nucleoside-diphosphate kinase: ndk.

Reaction sequence 29:
1. UMP <=> UDP. ATP + UMP <=> ADP + UDP (R00158, EC 2.7.4.22). Catalysed by uridylate kinase: pyrH (MY490_14560).
2. UDP <=> UTP. ATP + UDP <=> ADP + UTP (R00156, EC 2.7.4.6). Catalysed by nucleoside-diphosphate kinase: ndk.
3. UTP <=> CTP. ATP + UTP + Ammonia <=> ADP + Orthophosphate + CTP (R00571, EC 6.3.4.2). Catalysed by CTP synthase: MY490_21365. Alternatively: ATP + UTP + L-Glutamine + H2O <=> ADP + Orthophosphate + CTP + L-Glutamate (R00573, EC 6.3.4.2). Catalysed by CTP synthase: MY490_21365.
4. CTP <=> CDP. ATP + CDP <=> ADP + CTP (R00570, EC 2.7.4.6). Catalysed by nucleoside-diphosphate kinase: ndk.

Reaction sequence 30:
1. L-Aspartate <=> Iminoaspartate. L-Aspartate + Oxygen <=> Iminoaspartate + Hydrogen peroxide (R00481, EC 1.4.3.16). Catalysed by L-aspartate oxidase: nadB (MY490_05395).
2. Iminoaspartate <=> Quinolinate. Quinolinate + 2 H2O + Orthophosphate <=> Iminoaspartate + Glycerone phosphate (R04292, EC 2.5.1.72). Catalysed by quinolinate synthase: nadA (MY490_05405).
3. Quinolinate <=> Nicotinate D-ribonucleotide. Nicotinate D-ribonucleotide + Diphosphate + CO2 <=> Quinolinate + 5-Phospho-alpha-D-ribose 1-diphosphate (R03348, EC 2.4.2.19). Catalysed by nicotinate-nucleotide pyrophosphorylase (carboxylating): nadC (MY490_05400).
4. Nicotinate D-ribonucleotide <=> Deamino-NAD+. ATP + Nicotinate D-ribonucleotide <=> Diphosphate + Deamino-NAD+ (R03005, EC 2.7.7.18). Catalysed by nicotinate-nucleotide adenylyltransferase: nadD (MY490_17560).
5. Deamino-NAD+ <=> NAD+. ATP + Deamino-NAD+ + Ammonia <=> AMP + Diphosphate + NAD+ (R00189, EC 6.3.1.5). Catalysed by NAD+ synthase: nadE (MY490_17565).

Reaction sequence 31:
1. L-Valine <=> 3-Methyl-2-oxobutanoic acid. Reaction R01214 (ilvE), as in step 5 of reaction sequence 6.
2. 3-Methyl-2-oxobutanoic acid <=> 2-Dehydropantoate. 5,10-Methylenetetrahydrofolate + 3-Methyl-2-oxobutanoic acid + H2O <=> Tetrahydrofolate + 2-Dehydropantoate (R01226, EC 2.1.2.11). Catalysed by 3-methyl-2-oxobutanoate hydroxymethyltransferase: panB (MY490_09190).
3. 2-Dehydropantoate <=> (R)-Pantoate. (R)-Pantoate + NADP+ <=> 2-Dehydropantoate + NADPH + H+ (R02472, EC 1.1.1.169). Catalysed by 2-dehydropantoate 2-reductase: MY490_15200, MY490_20385.
4. New starting compound: L-Aspartate <=> beta-Alanine. L-Aspartate <=> beta-Alanine + CO2 (R00489, EC 4.1.1.11). Catalysed by aspartate 1-decarboxylase: panD (MY490_09200).
5. (R)-Pantoate + beta-Alanine <=> Pantothenate. ATP + (R)-Pantoate + beta-Alanine <=> AMP + Diphosphate + Pantothenate (R02473, EC 6.3.2.1). Catalysed by pantoate--beta-alanine ligase: panC (MY490_09195).

Reaction sequence 32:
1. Pantothenate <=> D-4'-Phosphopantothenate. ATP + Pantothenate <=> ADP + D-4'-Phosphopantothenate (R03018, EC 2.7.1.33). Catalysed by type III pantothenate kinase: MY490_00410.
2. D-4'-Phosphopantothenate <=> (R)-4'-Phosphopantothenoyl-L-cysteine. CTP + D-4'-Phosphopantothenate + L-Cysteine <=> CMP + Diphosphate + (R)-4'-Phosphopantothenoyl-L-cysteine (R04231, EC 6.3.2.5). Catalysed by phosphopantothenoylcysteine decarboxylase / phosphopantothenate---cysteine ligase: coaBC (MY490_14805).
3. (R)-4'-Phosphopantothenoyl-L-cysteine <=> Pantetheine 4'-phosphate. (R)-4'-Phosphopantothenoyl-L-cysteine <=> Pantetheine 4'-phosphate + CO2 (R03269, EC 4.1.1.36). Catalysed by phosphopantothenoylcysteine decarboxylase / phosphopantothenate---cysteine ligase: coaBC.
4. Pantetheine 4'-phosphate <=> Dephospho-CoA. ATP + Pantetheine 4'-phosphate <=> Diphosphate + Dephospho-CoA (R03035, EC 2.7.7.3). Catalysed by pantetheine-phosphate adenylyltransferase: coaD (MY490_15250).
5. Dephospho-CoA <=> CoA. ATP + Dephospho-CoA <=> ADP + CoA (R00130, EC 2.7.1.24). Catalysed by dephospho-CoA kinase: coaE (MY490_04615).

Reaction sequence 33:
1. GTP <=> (8S)-3',8-Cyclo-7,8-dihydroguanosine 5'-triphosphate. GTP + S-Adenosyl-L-methionine + Reduced acceptor <=> (8S)-3',8-Cyclo-7,8-dihydroguanosine 5'-triphosphate + 5'-Deoxyadenosine + L-Methionine + Acceptor (R09394, EC 4.1.99.22). Catalysed by GTP 3',8-cyclase: moaA (MY490_06955).
2. (8S)-3',8-Cyclo-7,8-dihydroguanosine 5'-triphosphate <=> Precursor Z. (8S)-3',8-Cyclo-7,8-dihydroguanosine 5'-triphosphate + H2O <=> Precursor Z + Diphosphate (R11372, EC 4.6.1.17). Catalysed by cyclic pyranopterin monophosphate synthase: moaC (MY490_06990).
3. Precursor Z <=> Molybdopterin. Precursor Z + 2 Thiocarboxy-[sulfur-carrier protein] <=> Molybdopterin + 2 Sulfur-carrier protein (R09395, EC 2.8.1.12). Catalysed by molybdopterin synthase catalytic subunit: MY490_06970.
4. Molybdopterin <=> Adenylated molybdopterin. ATP + Molybdopterin <=> Diphosphate + Adenylated molybdopterin (R09726, EC 2.7.7.75). Catalysed by molybdopterin adenylyltransferase: MY490_06980.
5. Adenylated molybdopterin <=> Molybdoenzyme molybdenum cofactor. Adenylated molybdopterin + Molybdate <=> Molybdoenzyme molybdenum cofactor + AMP + H2O (R09735, EC 2.10.1.1). Catalysed by molybdopterin molybdotransferase: MY490_06965.

Reaction sequence 34:
1. IMP <=> N6-(1,2-Dicarboxyethyl)-AMP. GTP + IMP + L-Aspartate <=> GDP + Orthophosphate + N6-(1,2-Dicarboxyethyl)-AMP (R01135, EC 6.3.4.4). Catalysed by adenylosuccinate synthase: MY490_21920.
2. N6-(1,2-Dicarboxyethyl)-AMP <=> AMP. N6-(1,2-Dicarboxyethyl)-AMP <=> Fumarate + AMP (R01083, EC 4.3.2.2). Catalysed by adenylosuccinate lyase: purB.
3. AMP <=> ADP. ATP + AMP <=> 2 ADP (R00127, EC 2.7.4.3). Catalysed by adenylate kinase: MY490_00815.
4. ADP <=> ATP. ATP + NDP <=> ADP + Nucleoside triphosphate (R00331, EC 2.7.4.6). Catalysed by nucleoside-diphosphate kinase: ndk.

Reaction sequence 35:
1. L-Arginine <=> Agmatine. L-Arginine <=> Agmatine + CO2 (R00566, EC 4.1.1.19). Catalysed by arginine decarboxylase: MY490_15450.
2. Agmatine <=> Putrescine. Agmatine + H2O <=> Putrescine + Urea (R01157, EC 3.5.3.11). Catalysed by agmatinase: speB (MY490_16210), speB (MY490_21450).
3. New starting compound: S-Adenosyl-L-methionine <=> S-Adenosylmethioninamine. Reaction R00178 (speD), as in step 2 of reaction sequence 8.
4. S-Adenosylmethioninamine + Putrescine <=> Spermidine. Reaction R01920 (speE), as in step 3 of reaction sequence 8.

Reaction sequence 36:
1. Tetrahydrofolate <=> 5,10-Methylenetetrahydrofolate. 5,10-Methylenetetrahydrofolate + Glycine + H2O <=> Tetrahydrofolate + L-Serine (R00945, EC 2.1.2.1). Catalysed by glycine hydroxymethyltransferase: MY490_21265.
2. 5,10-Methylenetetrahydrofolate <=> 5,10-Methenyltetrahydrofolate. 5,10-Methylenetetrahydrofolate + NADP+ <=> 5,10-Methenyltetrahydrofolate + NADPH (R01220, EC 1.5.1.5). Catalysed by methylenetetrahydrofolate dehydrogenase (NADP+) / methenyltetrahydrofolate cyclohydrolase: folD (MY490_07845).
3. 5,10-Methenyltetrahydrofolate <=> 10-Formyltetrahydrofolate. 5,10-Methenyltetrahydrofolate + H2O <=> 10-Formyltetrahydrofolate + H+ (R01655, EC 3.5.4.9). Catalysed by methylenetetrahydrofolate dehydrogenase (NADP+) / methenyltetrahydrofolate cyclohydrolase: folD.
4. 10-Formyltetrahydrofolate <=> Tetrahydrofolate. Tetrahydrofolate + Formate + ATP <=> ADP + Orthophosphate + 10-Formyltetrahydrofolate (R00943, EC 6.3.4.3). Catalysed by formate--tetrahydrofolate ligase: MY490_09500.

Reaction sequence 37 (genes listed for only part of it):
1. L-Histidine <=> Urocanate. L-Histidine <=> Urocanate + Ammonia (R01168, EC 4.3.1.3). Catalysed by histidine ammonia-lyase: hutH (MY490_12180).
2. Urocanate <=> 4-Imidazolone-5-propanoate. 4-Imidazolone-5-propanoate <=> Urocanate + H2O (R02914, EC 4.2.1.49). Catalysed by urocanate hydratase: hutU (MY490_06120), hutU (MY490_12175).
3. 4-Imidazolone-5-propanoate <=> N-Formimino-L-glutamate. 4-Imidazolone-5-propanoate + H2O <=> N-Formimino-L-glutamate (R02288, EC 3.5.2.7). Catalysed by imidazolonepropionase: hutI (MY490_06125), hutI (MY490_12170).
4. N-Formimino-L-glutamate <=> N-Formyl-L-glutamate. Reaction R02286. No gene is listed for this step.
5. N-Formyl-L-glutamate <=> L-Glutamate. Reaction R00525. No gene is listed for this step.
* Alternative to steps 4-5: N-Formimino-L-glutamate <=> L-Glutamate. N-Formimino-L-glutamate + H2O <=> L-Glutamate + Formamide (R02285, EC 3.5.3.8). Catalysed by formiminoglutamase: hutG (MY490_12165).

Reaction sequence 38:
1. Glycine + Lipoylprotein <=> [Protein]-S8-aminomethyldihydrolipoyllysine + CO2 (R03425, EC 1.4.4.2). Catalysed by glycine cleavage system P protein (glycine dehydrogenase) subunit 1: gcvPA (MY490_07630); glycine cleavage system P protein (glycine dehydrogenase) subunit 2: gcvPB (MY490_07635).
2. [Protein]-S8-aminomethyldihydrolipoyllysine + Tetrahydrofolate <=> Dihydrolipoylprotein + 5,10-Methylenetetrahydrofolate + Ammonia (R04125, EC 2.1.2.10). Catalysed by glycine cleavage system T protein (aminomethyltransferase): gcvT (MY490_07625).
3. Dihydrolipoylprotein <=> Lipoylprotein. Dihydrolipoylprotein + NAD+ <=> Lipoylprotein + NADH + H+ (R03815, EC 1.8.1.4). Catalysed by dihydrolipoyl dehydrogenase: lpdA.
4. From the substrate of step 2: Glycine + Tetrahydrofolate <=> Ammonia + 5,10-Methylenetetrahydrofolate. Glycine + Tetrahydrofolate + NAD+ <=> 5,10-Methylenetetrahydrofolate + Ammonia + CO2 + NADH + H+ (R01221, EC 1.4.1.27). Catalysed by glycine cleavage system P protein (glycine dehydrogenase) subunit 1: gcvPA; glycine cleavage system P protein (glycine dehydrogenase) subunit 2: gcvPB; dihydrolipoyl dehydrogenase: lpdA; glycine cleavage system T protein (aminomethyltransferase): gcvT; glycine cleavage system H protein: gcvH (MY490_19580).

Reaction sequence 39:
1. D-Galactose <=> alpha-D-Galactose (R10619, EC 5.1.3.3). Catalysed by aldose 1-epimerase: MY490_04250.
2. alpha-D-Galactose <=> alpha-D-Galactose 1-phosphate. ATP + alpha-D-Galactose <=> ADP + alpha-D-Galactose 1-phosphate (R01092, EC 2.7.1.6). Catalysed by galactokinase: MY490_04235.
3. alpha-D-Galactose 1-phosphate + UDP-glucose <=> UDP-alpha-D-galactose + D-Glucose 1-phosphate. UDP-glucose + alpha-D-Galactose 1-phosphate <=> D-Glucose 1-phosphate + UDP-alpha-D-galactose (R00955, EC 2.7.7.12). Catalysed by UDPglucose--hexose-1-phosphate uridylyltransferase: galT (MY490_04245).
4. UDP-alpha-D-galactose <=> UDP-glucose. UDP-glucose <=> UDP-alpha-D-galactose (R00291, EC 5.1.3.2). Catalysed by UDP-glucose 4-epimerase: galE (MY490_02445), MY490_02500, galE (MY490_04240), galE (MY490_20920).

Reaction sequence 40 (genes listed for only part of it):
1. Acetyl-CoA <=> Malonyl-CoA. ATP + Acetyl-CoA + HCO3- <=> ADP + Orthophosphate + Malonyl-CoA (R00742, EC 6.4.1.2). Catalysed by acetyl-CoA carboxylase, biotin carboxylase subunit: accC (MY490_07825), MY490_20465; acetyl-CoA carboxylase carboxyl transferase subunit alpha: accA (MY490_04530); acetyl-CoA carboxylase carboxyl transferase subunit beta: accD (MY490_04525); acetyl-CoA carboxylase biotin carboxyl carrier protein: accB (MY490_07820), MY490_20460.
2. Malonyl-CoA <=> Malonyl-[acyl-carrier protein]. Malonyl-CoA + Acyl-carrier protein <=> CoA + Malonyl-[acyl-carrier protein] (R01626, EC 2.3.1.39). Catalysed by [acyl-carrier-protein] S-malonyltransferase: fabD (MY490_14705).
3. From the substrate of step 1: Acetyl-CoA <=> Acetyl-[acyl-carrier protein]. Reaction R01624. No gene is listed for this step.
4. Acetyl-[acyl-carrier protein] + Malonyl-[acyl-carrier protein] <=> Acetoacetyl-[acp]. Reaction R04355 (fabF), as in step 1 of reaction sequence 1.
* Alternative to steps 3-4: Acetyl-CoA + Malonyl-[acyl-carrier protein] <=> Acetoacetyl-[acp]. Acetyl-CoA + Malonyl-[acyl-carrier protein] <=> Acetoacetyl-[acp] + CoA + CO2 (R10707, EC 2.3.1.180). Catalysed by 3-oxoacyl-[acyl-carrier-protein] synthase III: MY490_03990, MY490_16850.

Reaction sequence 41 (genes listed for only part of it):
1. D-Glucose 1-phosphate <=> UDP-glucose. UTP + D-Glucose 1-phosphate <=> Diphosphate + UDP-glucose (R00289, EC 2.7.7.9). Catalysed by UTP--glucose-1-phosphate uridylyltransferase: galU (MY490_02360), galU (MY490_02395), galU (MY490_02495), galU (MY490_16105), galU (MY490_20945).
2. UDP-glucose <=> Amylose. Reaction R00292. No gene is listed for this step.
3. From the substrate of step 1: D-Glucose 1-phosphate <=> ADP-glucose. ATP + D-Glucose 1-phosphate <=> Diphosphate + ADP-glucose (R00948, EC 2.7.7.27). Catalysed by glucose-1-phosphate adenylyltransferase: MY490_03510, MY490_03515.
4. ADP-glucose <=> Amylose. ADP-glucose + Amylose <=> ADP + Amylose (R02421, EC 2.4.1.21). Catalysed by starch synthase: glgA (MY490_03520).
5. Amylose <=> Starch (R02110, EC 2.4.1.18). Catalysed by 1,4-alpha-glucan branching enzyme: glgB (MY490_03505).

Reaction sequence 42:
1. L-Ornithine <=> L-Glutamate 5-semialdehyde. L-Ornithine + 2-Oxoglutarate <=> L-Glutamate 5-semialdehyde + L-Glutamate (R00667, EC 2.6.1.13). Catalysed by ornithine--oxo-acid transaminase: MY490_02180.
2. L-Glutamate 5-semialdehyde <=> (S)-1-Pyrroline-5-carboxylate. L-Glutamate 5-semialdehyde <=> (S)-1-Pyrroline-5-carboxylate + H2O (R03314). Non-enzymatic.
3. (S)-1-Pyrroline-5-carboxylate <=> L-Proline. L-Proline + NAD+ <=> (S)-1-Pyrroline-5-carboxylate + NADH + H+ (R01248, EC 1.5.1.2). Catalysed by pyrroline-5-carboxylate reductase: proC (MY490_04420), proC (MY490_08220). Alternatively: L-Proline + NADP+ <=> (S)-1-Pyrroline-5-carboxylate + NADPH + H+ (R01251, EC 1.5.1.2). Catalysed by pyrroline-5-carboxylate reductase: proC.
4. L-Proline <=> (S)-1-Pyrroline-5-carboxylate. L-Proline + Quinone <=> (S)-1-Pyrroline-5-carboxylate + Hydroquinone (R01253, EC 1.5.5.2). Catalysed by proline dehydrogenase: MY490_19610.

Reaction sequence 43:
1. GMP <=> Guanosine. GMP + H2O <=> Guanosine + Orthophosphate (R01227, EC 3.1.3.5). Catalysed by 5'-nucleotidase: MY490_07640; 2',3'-cyclic-nucleotide 2'-phosphodiesterase / 3'-nucleotidase / 5'-nucleotidase: MY490_16455.
2. Guanosine <=> Guanine. Guanosine + Orthophosphate <=> Guanine + alpha-D-Ribose 1-phosphate (R02147, EC 2.4.2.1). Catalysed by purine-nucleoside phosphorylase: MY490_08675, MY490_21635; purine-nucleoside phosphorylase: deoD; purine-nucleoside/S-methyl-5'-thioadenosine phosphorylase / adenosine deaminase: pgeF.
3. Guanine <=> Xanthine. Guanine + H2O <=> Xanthine + Ammonia (R01676, EC 3.5.4.3). Catalysed by guanine deaminase: MY490_12445.
4. Xanthine <=> Urate. Reaction R02103 (pucD, MY490_10950, MY490_10960), as in step 7 of reaction sequence 27.

Reaction sequence 44:
1. 5-(2-Hydroxyethyl)-4-methylthiazole <=> 4-Methyl-5-(2-phosphooxyethyl)thiazole. ATP + 5-(2-Hydroxyethyl)-4-methylthiazole <=> ADP + 4-Methyl-5-(2-phosphooxyethyl)thiazole (R04448, EC 2.7.1.50). Catalysed by hydroxyethylthiazole kinase: thiM (MY490_20495).
2. New starting compound: 4-Amino-5-hydroxymethyl-2-methylpyrimidine <=> 4-Amino-2-methyl-5-(phosphooxymethyl)pyrimidine. ATP + 4-Amino-5-hydroxymethyl-2-methylpyrimidine <=> ADP + 4-Amino-2-methyl-5-(phosphooxymethyl)pyrimidine (R03471, EC 2.7.1.49). Catalysed by hydroxymethylpyrimidine/phosphomethylpyrimidine kinase: thiD (MY490_20505).
3. 4-Amino-2-methyl-5-(phosphooxymethyl)pyrimidine <=> 4-Amino-5-hydroxymethyl-2-methylpyrimidine diphosphate. ATP + 4-Amino-2-methyl-5-(phosphooxymethyl)pyrimidine <=> ADP + 4-Amino-5-hydroxymethyl-2-methylpyrimidine diphosphate (R04509, EC 2.7.4.7). Catalysed by hydroxymethylpyrimidine/phosphomethylpyrimidine kinase: thiD.
4. 4-Amino-5-hydroxymethyl-2-methylpyrimidine diphosphate + 4-Methyl-5-(2-phosphooxyethyl)thiazole <=> Thiamin monophosphate. 4-Amino-5-hydroxymethyl-2-methylpyrimidine diphosphate + 4-Methyl-5-(2-phosphooxyethyl)thiazole <=> Diphosphate + Thiamin monophosphate (R03223, EC 2.5.1.3). Catalysed by thiamine-phosphate pyrophosphorylase: thiE (MY490_20490).

Reaction sequence 45:
1. 3-Phospho-D-glycerate <=> 3-Phosphonooxypyruvate. 3-Phospho-D-glycerate + NAD+ <=> 3-Phosphonooxypyruvate + NADH + H+ (R01513, EC 1.1.1.95). Catalysed by D-3-phosphoglycerate dehydrogenase / 2-oxoglutarate reductase: MY490_17270.
2. 3-Phosphonooxypyruvate <=> O-Phospho-L-serine. O-Phospho-L-serine + 2-Oxoglutarate <=> 3-Phosphonooxypyruvate + L-Glutamate (R04173, EC 2.6.1.52). Catalysed by phosphoserine aminotransferase: serC (MY490_17265).
3. O-Phospho-L-serine <=> L-Serine. O-Phospho-L-serine + H2O <=> L-Serine + Orthophosphate (R00582, EC 3.1.3.3). Catalysed by phosphoserine phosphatase: MY490_07080.

Reaction sequence 46:
1. Pyruvate + Thiamin diphosphate => 2-(alpha-Hydroxyethyl)thiamine diphosphate. Pyruvate + Thiamin diphosphate <=> 2-(alpha-Hydroxyethyl)thiamine diphosphate + CO2 (R00014, EC 1.2.4.1, 2.2.1.6). Catalysed by pyruvate dehydrogenase E1 component subunit alpha: pdhA (MY490_15495); pyruvate dehydrogenase E1 component subunit beta: MY490_15490; acetolactate synthase I/II/III large subunit: ilvB; acetolactate synthase I/III small subunit: ilvN.
2. 2-(alpha-Hydroxyethyl)thiamine diphosphate + Enzyme N6-(lipoyl)lysine <=> [Dihydrolipoyllysine-residue acetyltransferase] S-acetyldihydrolipoyllysine + Thiamin diphosphate (R03270, EC 1.2.4.1). Catalysed by pyruvate dehydrogenase E1 component subunit alpha: pdhA; pyruvate dehydrogenase E1 component subunit beta: MY490_15490.
3. [Dihydrolipoyllysine-residue acetyltransferase] S-acetyldihydrolipoyllysine => Acetyl-CoA + Enzyme N6-(dihydrolipoyl)lysine. Acetyl-CoA + Enzyme N6-(dihydrolipoyl)lysine <=> CoA + [Dihydrolipoyllysine-residue acetyltransferase] S-acetyldihydrolipoyllysine (R02569, EC 2.3.1.12). Catalysed by pyruvate dehydrogenase E2 component (dihydrolipoyllysine-residue acetyltransferase): MY490_15485.

This pathway is Metabolic pathways - Gottfriedia acidiceleris.
KEGG pathway gaj01100
